gondoate biosynthesis (anaerobic) in an organism or community that the file does not name
Subsystem of CAG-269_sp944387495 (ParkinsonLab/Chicken_microbiome), a genome-scale metabolic model of an organism or community that the file does not name. It holds 30 reactions and 3 genes.

1. Butyryl-[acyl-carrier protein]:malonyl-CoA C-acyltransferase(decarboxylating, oxoacyl- and enoyl-reducing), EC 2.3.1.85, 2.3.1.86
   H+ + NADH + But-2-enoyl-[acyl-carrier protein] -> NAD + Butyryl-ACP  (cytosol)
   Genes: k141_193_5822_5091

2. butyryl-[acyl-carrier protein]:malonyl-[acyl-carrier-protein] C-acyltransferase (decarboxylating), EC 2.3.1.179, 2.3.1.41
   H+ + Butyryl-ACP + Malonyl-acyl-carrierprotein- -> CO2 + 3-Oxohexanoyl-[acp] + ACP  (cytosol)
   Genes: k141_193_5822_5091 or k141_193_5063_3834 or k141_496_4642_5589

3. Dodecanoyl-[acyl-carrier protein]:malonyl-CoA C-acyltransferase(decarboxylating, oxoacyl- and enoyl-reducing), EC 2.3.1.85, 2.3.1.86
   H+ + NADH + (2E)-Dodecenoyl-[acp] -> NAD + Dodecanoyl-ACP  (cytosol)
   Genes: k141_193_5822_5091

4. dodecanoyl-[acyl-carrier-protein]:malonyl-[acyl-carrier-protein] C-acyltransferase (decarboxylating), EC 2.3.1.179, 2.3.1.41
   H+ + Dodecanoyl-ACP + Malonyl-acyl-carrierprotein- -> CO2 + 3-oxotetradecanoyl-acp + ACP  (cytosol)
   Genes: k141_193_5822_5091 or k141_193_5063_3834 or k141_496_4642_5589

5. (3R)-3-Hydroxybutanoyl-[acyl-carrier-protein] hydro-lyase, EC 2.3.1.85, 2.3.1.86
   D-3-Hydroxyhexanoyl-[acp] <-> H2O + (2E)-Hexenoyl-[acp]  (cytosol)
   Genes: k141_193_5822_5091

6. Hexanoyl-[acyl-carrier protein]:malonyl-CoA C-acyltransferase(decarboxylating, oxoacyl- and enoyl-reducing), EC 2.3.1.85, 2.3.1.86
   H+ + NADH + (2E)-Hexenoyl-[acp] -> NAD + Hexanoyl-ACP  (cytosol)
   Genes: k141_193_5822_5091

7. hexanoyl-[acyl-carrier protein]:malonyl-[acyl-carrier-protein] C-acyltransferase (decarboxylating), EC 2.3.1.179, 2.3.1.41
   H+ + Hexanoyl-ACP + Malonyl-acyl-carrierprotein- -> CO2 + 3-oxooctanoyl-acp + ACP  (cytosol)
   Genes: k141_193_5822_5091 or k141_193_5063_3834 or k141_496_4642_5589

8. (3R)-3-Hydroxypalmitoyl-[acyl-carrier-protein] hydro-lyase, EC 2.3.1.85, 2.3.1.86
   R-3-hydroxypalmitoyl-acyl-carrierprotein- <-> H2O + (2E)-Hexadecenoyl-[acp]  (cytosol)
   Genes: k141_193_5822_5091

9. Hexadecanoyl-[acyl-carrier protein]:malonyl-CoA C-acyltransferase(decarboxylating, oxoacyl- and enoyl-reducing), EC 2.3.1.85, 2.3.1.86
   H+ + NADH + (2E)-Hexadecenoyl-[acp] -> NAD + hexadecanoyl-acp  (cytosol)
   Genes: k141_193_5822_5091

10. (3R)-3-Hydroxybutanoyl-[acyl-carrier-protein] hydro-lyase, EC 2.3.1.85, 2.3.1.86
   (R)-3-Hydroxydecanoyl-[acyl-carrier protein] <-> H2O + (2E)-Decenoyl-[acp]  (cytosol)
   Genes: k141_193_5822_5091

11. Decanoyl-[acyl-carrier protein]:malonyl-CoA C-acyltransferase(decarboxylating, oxoacyl- and enoyl-reducing), EC 2.3.1.85, 2.3.1.86
   H+ + NADH + (2E)-Decenoyl-[acp] -> NAD + Decanoyl-ACP  (cytosol)
   Genes: k141_193_5822_5091

12. Decanoyl-[acyl-carrier protein]:malonyl-[acyl-carrier-protein] C-acyltransferase (decarboxylating), EC 2.3.1.179, 2.3.1.41
   H+ + Decanoyl-ACP + Malonyl-acyl-carrierprotein- -> CO2 + 3-oxododecanoyl-acp + ACP  (cytosol)
   Genes: k141_193_5822_5091 or k141_193_5063_3834 or k141_496_4642_5589

13. (3R)-3-Hydroxybutanoyl-[acyl-carrier-protein] hydro-lyase, EC 2.3.1.85, 2.3.1.86
   (R)-3-Hydroxyoctanoyl-[acyl-carrier protein] -> H2O + (2E)-Octenoyl-[acp]  (cytosol)
   Genes: k141_193_5822_5091

14. Octanoyl-[acyl-carrier protein]:malonyl-CoA C-acyltransferase(decarboxylating, oxoacyl- and enoyl-reducing), EC 2.3.1.85, 2.3.1.86
   H+ + NADH + (2E)-Octenoyl-[acp] -> NAD + Octanoyl-ACP  (cytosol)
   Genes: k141_193_5822_5091

15. Octanoyl-[acyl-carrier protein]:malonyl-[acyl-carrier-protein] C-acyltransferase (decarboxylating), EC 2.3.1.179, 2.3.1.41
   H+ + Octanoyl-ACP + Malonyl-acyl-carrierprotein- -> CO2 + 3-oxodecanoyl-acp + ACP  (cytosol)
   Genes: k141_193_5822_5091 or k141_193_5063_3834 or k141_496_4642_5589

16. (3R)-3-Hydroxypalmitoyl-[acyl-carrier-protein] hydro-lyase, EC 2.3.1.85, 2.3.1.86
   HMA <-> H2O + (2E)-Tetradecenoyl-[acp]  (cytosol)
   Genes: k141_193_5822_5091

17. Tetradecanoyl-[acyl-carrier protein]:malonyl-CoA C-acyltransferase(decarboxylating, oxoacyl- and enoyl-reducing), EC 2.3.1.85, 2.3.1.86
   H+ + NADH + (2E)-Tetradecenoyl-[acp] -> NAD + Myristoyl-ACP  (cytosol)
   Genes: k141_193_5822_5091

18. Tetradecanoyl-[acyl-carrier protein]:malonyl-[acyl-carrier-protein] C-acyltransferase (decarboxylating), EC 2.3.1.179, 2.3.1.41
   H+ + Myristoyl-ACP + Malonyl-acyl-carrierprotein- -> CO2 + 3-oxohexadecanoyl-acp + ACP  (cytosol)
   Genes: k141_193_5822_5091 or k141_193_5063_3834 or k141_496_4642_5589

19. 3-oxoacyl-[acyl-carrier-protein] synthase (n-C12:1), EC 2.3.1.179, 2.3.1.41
   H+ + Malonyl-acyl-carrierprotein- + cis-dec-3-enoyl-[acyl-carrier protein] -> CO2 + ACP + 3-oxo-cis-dodec-5-enoyl-[acyl-carrier protein]  (cytosol)
   Genes: k141_193_5063_3834

20. 3-oxoacyl-[acyl-carrier-protein] synthase (n-C14:1), EC 2.3.1.179, 2.3.1.41
   H+ + Malonyl-acyl-carrierprotein- + cis-dodec-5-enoyl-[acyl-carrier protein] -> CO2 + ACP + 3-oxo-cis-myristol-7-eoyl-[acyl-carrier protein]  (cytosol)
   Genes: k141_193_5063_3834

21. 3-oxoacyl-[acyl-carrier-protein] synthase (n-C16:1), EC 2.3.1.179, 2.3.1.41
   H+ + Malonyl-acyl-carrierprotein- + Tetradecenoyl-ACP -> CO2 + ACP + 3-oxo-cis-palm-9-eoyl-[acyl-carrier protein]  (cytosol)
   Genes: k141_193_5063_3834

22. 3-oxoacyl-[acyl-carrier-protein] synthase (n-C18:0), EC 2.3.1.179, 2.3.1.41
   H+ + Malonyl-acyl-carrierprotein- + Palmitoyl-ACP -> CO2 + ACP + 3-Oxooctadecanoyl-[acyl-carrier protein]  (cytosol)
   Genes: k141_193_5063_3834

23. 3-oxoacyl-[acyl-carrier-protein] synthase (n-C18:1), EC 2.3.1.179, 2.3.1.41
   H+ + Malonyl-acyl-carrierprotein- + Hexadecenoyl-ACP -> CO2 + ACP + 3-oxo-cis-vacc-11-enoyl-[acyl-carrier protein]  (cytosol)
   Genes: k141_193_5063_3834

24. b-ketoacyl synthetase (Iso-C14:0), EC 2.3.1.179, 2.3.1.41
   12 H+ + 8 NADPH + 4 Malonyl-acyl-carrierprotein- + Iso-C6:0 ACP -> 4 H2O + 8 NADP + 4 CO2 + 4 ACP + Iso-C14:0 ACP  (cytosol)
   Genes: k141_193_5063_3834

25. b-ketoacyl synthetase (Iso-C15:0), EC 2.3.1.179, 2.3.1.41
   12 H+ + 8 NADPH + 4 Malonyl-acyl-carrierprotein- + Iso-C7:0 ACP -> 4 H2O + 8 NADP + 4 CO2 + 4 ACP + iso-C15:0 ACP  (cytosol)
   Genes: k141_193_5063_3834

26. b-ketoacyl synthetase (C15:0), EC 2.3.1.179, 2.3.1.41
   15 H+ + 10 NADPH + 5 Malonyl-acyl-carrierprotein- + Fatty Acid (n-C5:0 ACP) -> 5 H2O + 10 NADP + 5 CO2 + 5 ACP + pentadecanoyl-ACP (n-C15:0ACP)  (cytosol)
   Genes: k141_193_5063_3834

27. b-ketoacyl synthetase (Iso-C16:0), EC 2.3.1.179, 2.3.1.41
   15 H+ + 10 NADPH + 5 Malonyl-acyl-carrierprotein- + Iso-C6:0 ACP -> 5 H2O + 10 NADP + 5 CO2 + 5 ACP + Iso-C16:0 ACP  (cytosol)
   Genes: k141_193_5063_3834

28. b-ketoacyl synthetase (C17:0), EC 2.3.1.179, 2.3.1.41
   18 H+ + 12 NADPH + 6 Malonyl-acyl-carrierprotein- + Fatty Acid (n-C5:0 ACP) -> 6 H2O + 12 NADP + 6 CO2 + 6 ACP + heptadecanoyl-ACP (n-C17:0ACP)  (cytosol)
   Genes: k141_193_5063_3834

29. MALONYL-ACPDECARBOX-RXN, EC 2.3.1.179, 2.3.1.41
   H+ + Malonyl-acyl-carrierprotein- -> CO2 + Acetyl-ACP  (cytosol)
   Genes: k141_193_5063_3834

30. Acyl-[acyl-carrier-protein]:malonyl-[acyl-carrier-protein] C-acyltransferase (decarboxylating), EC 2.3.1.179, 2.3.1.41
   H+ + Malonyl-acyl-carrierprotein- + Acetyl-ACP -> CO2 + Acetoacetyl-ACP + ACP  (cytosol)
   Genes: k141_193_5822_5091 or k141_193_5063_3834 or k141_496_4642_5589